One subsystem of KBase model GCF_000006765.1, a genome-scale metabolic model of Pseudomonas aeruginosa PAO1: 30 reactions and 24 genes.
The model file names no subsystems; reactions are grouped by the subsystem or pathway that their identifiers have in BiGG, VMH, KEGG or MetaCyc, so a group may be only a fragment of its pathway.

reaction | equation | compartment | EC | gene rule | PMID
biotin-carboxyl-carrier-protein:carbon-dioxide ligase (ADP-forming) | ATP + H2CO3 + Holo-[carboxylase] <-> ADP + Phosphate + H+ + Carboxybiotin-carboxyl-carrier protein | cytosol | 6.3.4.14 | birA and accC and accB | -
Dodecanoyl-[acyl-carrier protein]:malonyl-CoA C-acyltransferase(decarboxylating, oxoacyl- and enoyl-reducing) | NADH + 2 H+ + (2E)-Dodecenoyl-[acp] -> NAD + Dodecanoyl-ACP | cytosol | 1.3.1.9, 2.3.1.86 | fabI | -
dodecanoyl-[acyl-carrier-protein]:malonyl-[acyl-carrier-protein] C-acyltransferase (decarboxylating) | Dodecanoyl-ACP + Malonyl-acyl-carrierprotein- -> CO2 + 3-oxotetradecanoyl-acp + ACP | cytosol | 2.3.1.179, 2.3.1.180, 2.3.1.41 | (fabF1 and PA5174 and fabH2 and PA3286) or fabB | -
(3R)-3-Hydroxytetradecanoyl-[acyl-carrier-protein]:NADP+ oxidoreductase | NADP + HMA <-> NADPH + 3-oxotetradecanoyl-acp | cytosol | 1.1.1.100, 2.3.1.85, 2.3.1.86 | fabG and PA4786 | -
[Acyl-carrier-protein] acetyltransferase | CoA + H+ + hexadecanoyl-acp <-> Palmitoyl-CoA + ACP | cytosol | - | PA0214 and fabD | -
Malonyl-CoA:[acyl-carrier-protein] S-malonyltransferase | H+ + Malonyl-CoA + ACP <-> CoA + Malonyl-acyl-carrierprotein- | cytosol | 2.3.1.39, 2.3.1.85, 2.3.1.86 | PA0214 and fabD | -
butyryl-[acyl-carrier protein]:malonyl-[acyl-carrier-protein] C-acyltransferase (decarboxylating) | Butyryl-ACP + Malonyl-acyl-carrierprotein- -> CO2 + 3-Oxohexanoyl-[acp] + ACP | cytosol | 2.3.1.179, 2.3.1.180, 2.3.1.41 | (fabF1 and PA5174 and PA3286 and fabH2) or fabB | -
(3R)-3-Hydroxyhexanoyl-[acyl-carrier-protein]:NADP+ oxidoreductase | NADP + D-3-Hydroxyhexanoyl-[acp] <-> NADPH + 3-Oxohexanoyl-[acp] | cytosol | 1.1.1.100, 2.3.1.85, 2.3.1.86 | fabG and PA4786 | -
acetyl-CoA:[acyl-carrier-protein] S-acetyltransferase | Acetyl-CoA + ACP <-> CoA + Acetyl-ACP | cytosol | 2.3.1.179, 2.3.1.180, 2.3.1.38 | fabF1 and PA5174 and PA3286 and fabH2 | -
Acyl-[acyl-carrier-protein]:malonyl-[acyl-carrier-protein] C-acyltransferase (decarboxylating) | Malonyl-acyl-carrierprotein- + Acetyl-ACP -> CO2 + Acetoacetyl-ACP + ACP | cytosol | 2.3.1.179, 2.3.1.180, 2.3.1.41 | (fabF1 and PA5174 and fabH2 and PA3286) or fabB | -
(3R)-3-Hydroxybutanoyl-[acyl-carrier protein]:NADP+ oxidoreductase | NADP + (R)-3-Hydroxybutanoyl-[acyl-carrier protein] <-> NADPH + Acetoacetyl-ACP | cytosol | 1.1.1.100, 2.3.1.85, 2.3.1.86 | PA4786 and fabG | -
fatty-acyl-ACP synthase (n-C14:0ACP), mitochondrial | H2O + 2 NADP + CO2 + Myristoyl-ACP + ACP -> 2 NADPH + 2 H+ + Dodecanoyl-ACP + Malonyl-acyl-carrierprotein- | cytosol | - | - | -
hexanoyl-[acyl-carrier protein]:malonyl-[acyl-carrier-protein] C-acyltransferase (decarboxylating) | H+ + Hexanoyl-ACP + Malonyl-acyl-carrierprotein- -> CO2 + 3-oxooctanoyl-acp + ACP | cytosol | 2.3.1.179, 2.3.1.180, 2.3.1.41 | (fabF1 and PA5174 and fabH2 and PA3286) or fabB | -
(3R)-3-Hydroxyoctanoyl-[acyl-carrier-protein]:NADP+ oxidoreductase | NADP + (R)-3-Hydroxyoctanoyl-[acyl-carrier protein] <-> NADPH + H+ + 3-oxooctanoyl-acp | cytosol | 1.1.1.100, 2.3.1.85, 2.3.1.86 | PA4786 and fabG | -
Decanoyl-[acyl-carrier protein]:malonyl-[acyl-carrier-protein] C-acyltransferase (decarboxylating) | Decanoyl-ACP + Malonyl-acyl-carrierprotein- -> CO2 + 3-oxododecanoyl-acp + ACP | cytosol | 2.3.1.179, 2.3.1.180, 2.3.1.41 | (fabF1 and PA5174 and PA3286 and fabH2) or fabB | -
(3R)-3-Hydroxydodecanoyl-[acyl-carrier-protein]:NADP+ oxidoreductase | NADP + D-3-Hydroxydodecanoyl-[acp] <-> NADPH + 3-oxododecanoyl-acp | cytosol | 1.1.1.100, 2.3.1.85, 2.3.1.86 | fabG and PA4786 | -
Tetradecanoyl-[acyl-carrier protein]:malonyl-[acyl-carrier-protein] C-acyltransferase (decarboxylating) | Myristoyl-ACP + Malonyl-acyl-carrierprotein- -> CO2 + 3-oxohexadecanoyl-acp + ACP | cytosol | 2.3.1.179, 2.3.1.180, 2.3.1.41 | (fabF1 and PA5174 and PA3286 and fabH2) or fabB | -
(3R)-3-Hydroxypalmitoyl-[acyl-carrier-protein]:NADP+ oxidoreductase | NADP + R-3-hydroxypalmitoyl-acyl-carrierprotein- <-> NADPH + 3-oxohexadecanoyl-acp | cytosol | 1.1.1.100, 2.3.1.85, 2.3.1.86 | PA4786 and fabG | -
Octanoyl-[acyl-carrier protein]:malonyl-[acyl-carrier-protein] C-acyltransferase (decarboxylating) | Octanoyl-ACP + Malonyl-acyl-carrierprotein- -> CO2 + 3-oxodecanoyl-acp + ACP | cytosol | 2.3.1.179, 2.3.1.180, 2.3.1.41 | (fabF1 and PA5174 and fabH2 and PA3286) or fabB | -
(3R)-3-Hydroxydecanoyl-[acyl-carrier-protein]:NADP+ oxidoreductase | NADP + (R)-3-Hydroxydecanoyl-[acyl-carrier protein] <-> NADPH + H+ + 3-oxodecanoyl-acp | cytosol | 1.1.1.100, 2.3.1.85, 2.3.1.86 | fabG and PA4786 | -
Decanoyl-[acyl-carrier protein]:malonyl-CoA C-acyltransferase(decarboxylating, oxoacyl- and enoyl-reducing) | NADH + 2 H+ + (2E)-Decenoyl-[acp] -> NAD + Decanoyl-ACP | cytosol | 1.3.1.9, 2.3.1.86 | fabI | -
Butyryl-[acyl-carrier protein]:malonyl-CoA C-acyltransferase(decarboxylating, oxoacyl- and enoyl-reducing) | NADH + 2 H+ + But-2-enoyl-[acyl-carrier protein] -> NAD + Butyryl-ACP | cytosol | 1.3.1.9, 2.3.1.86 | fabI | -
rxn07579 | NADH + H+ + (2E)-Octadecenoyl-[acp] <-> NAD + Stearoyl-[acyl-carrier protein] | cytosol | 1.3.1.-, 1.3.1.9 | fabI | -
fatty-acid--CoA ligase (hexadecenoate), peroxisomal | ATP + CoA + hexadecenoate -> PPi + AMP + Hexadecenoyl-CoA | cytosol | - | atuH and PA1617 and PA2557 and fadD2 and pvdL and PA3860 and PA2402 and fadD1 | -
Octanoyl-[acyl-carrier protein]:malonyl-CoA C-acyltransferase(decarboxylating, oxoacyl- and enoyl-reducing) | NADH + H+ + (2E)-Octenoyl-[acp] -> NAD + Octanoyl-ACP | cytosol | 1.3.1.9, 2.3.1.86 | fabI | -
Palmitate:CoA ligase (AMP-forming) | ATP + CoA + Palmitate -> PPi + AMP + H+ + Palmitoyl-CoA | cytosol | 6.2.1.3 | atuH and PA1617 and PA2557 and fadD2 and pvdL and PA3860 and PA2402 and fadD1 | -
Acetyl-CoA:carbon-dioxide ligase (ADP-forming) | ATP + Acetyl-CoA + H2CO3 <-> ADP + Phosphate + H+ + Malonyl-CoA | cytosol | 6.4.1.2 | (PA0494 and PA2167) or PA0493 | -
Hexadecanoyl-[acyl-carrier protein]:malonyl-CoA C-acyltransferase(decarboxylating, oxoacyl- and enoyl-reducing) | NADH + H+ + (2E)-Hexadecenoyl-[acp] -> NAD + hexadecanoyl-acp | cytosol | 1.3.1.9, 2.3.1.86 | fabI | -
Tetradecanoyl-[acyl-carrier protein]:malonyl-CoA C-acyltransferase(decarboxylating, oxoacyl- and enoyl-reducing) | NADH + 2 H+ + (2E)-Tetradecenoyl-[acp] -> NAD + Myristoyl-ACP | cytosol | 1.3.1.9, 2.3.1.86 | fabI | -
Hexanoyl-[acyl-carrier protein]:malonyl-CoA C-acyltransferase(decarboxylating, oxoacyl- and enoyl-reducing) | NADH + H+ + (2E)-Hexenoyl-[acp] -> NAD + Hexanoyl-ACP | cytosol | 1.3.1.9, 2.3.1.86 | fabI | -

Subsystem: Fatty acid biosynthesis